Nicotinate and nicotinamide metabolism in Amphibacillus xylanus (strain ATCC 51415 / DSM 6626 / JCM 7361 / LMG 17667 / NBRC 15112 / Ep01)
Subsystem of Path2Models BMID000000142278, a genome-scale metabolic model of Amphibacillus xylanus (strain ATCC 51415 / DSM 6626 / JCM 7361 / LMG 17667 / NBRC 15112 / Ep01). It holds 11 reactions and 8 genes.
The model assigns no subsystems; reactions are grouped by the KEGG pathway of their KEGG reaction, so a group may be only a fragment of its pathway. Arrows are two-way because the pipeline did not curate directions.

reaction | equation | compartment | EC | gene rule | PMID
MNXR55871_i: glycerone phosphate:iminosuccinate alkyltransferase (cyclizing) | Iminoaspartate + glycerone phosphate <=> 2 H2O + quinolinate(2-) + phosphate | intracellular | 2.5.1.72 | AXY_22070 | -
MNXR55770_i: Nicotinate-nucleotide:pyrophosphate phosphoribosyltransferase (carboxylating) | 2 H(+) + 5-phosphoribosyl diphosphate + quinolinate(2-) <=> diphosphate(3-) + CO(2) + nicotinate beta-D-ribonucleotide | intracellular | 2.4.2.19 | AXY_22080 | -
MNXR3836_i: ATP:nicotinamide-nucleotide adenylyltransferase | H(+) + nicotinate beta-D-ribonucleotide + ATP <=> diphosphate(3-) + deamido-NAD(2-) | intracellular | 2.7.7.1, 2.7.7.18 | AXY_10840 | -
MNXR3769_i: deamido-NAD+:ammonia ligase (AMP-forming) | H(+) + diphosphate(3-) + AMP + NAD(+) <=> NH4(+) + ATP + deamido-NAD(2-) | intracellular | 6.3.1.5, 6.3.5.1 | AXY_10320 | -
MNXR33034_i: Deamido-NAD+:L-glutamine amido-ligase (AMP-forming) | H2O + ATP + deamido-NAD(2-) + L-glutamine zwitterion <=> H(+) + diphosphate(3-) + AMP + NAD(+) + L-glutamate | intracellular | 6.3.1.5, 6.3.5.1 | AXY_10320 | -
MNXR3827_i: ATP:nicotinamide-nucleotide adenylyltransferase | H(+) + ATP + beta-nicotinamide D-ribonucleotide <=> diphosphate(3-) + NAD(+) | intracellular | 2.7.7.1, 2.7.7.18 | AXY_10840 | -
MNXR3759_i: ATP:NAD+ 2'-phosphotransferase | H(+) + NADP(+) + ADP <=> ATP + NAD(+) | intracellular | 2.7.1.23 | AXY_17810 | -
MNXR3771_i: NADPH:NAD+ oxidoreductase | NADPH + NAD(+) <=> NADH(2-) + NADP(+) | intracellular | 1.6.1.1, 1.6.1.2 | AXY_17810 | -
MNXR55749_i: Nicotinate D-ribonucleotide:diphosphate phosphoribosyltransferase | H(+) + nicotinate + 5-phosphoribosyl diphosphate <=> diphosphate(3-) + nicotinate beta-D-ribonucleotide | intracellular | 2.4.2.11 | AXY_08970 | -
MNXR3856_i: Nicotinate D-ribonucleoside:orthophosphate ribosyltransferase | H(+) + nicotinate + alpha-D-ribose 1-phosphate(2-) <=> beta-D-ribosylnicotinate + phosphate | intracellular | 2.4.2.1 | AXY_02580 or AXY_08500 | -
MNXR4360_i: N-Ribosylnicotinamide:orthophosphate ribosyltransferase | H(+) + nicotinamide + alpha-D-ribose 1-phosphate(2-) <=> beta-nicotinamide D-riboside + phosphate | intracellular | 2.4.2.1 | AXY_02580 or AXY_08500 | -

Genes: AXY_22070, AXY_22080, AXY_02580, AXY_08500, AXY_10840, AXY_10320, AXY_08970, AXY_17810